Transport in Sulfurospirillum cavolei
Subsystem of KBase model GCF_001548055.1, a genome-scale metabolic model of Sulfurospirillum cavolei. It holds 49 reactions and 29 genes.
The model file names no subsystems; reactions are grouped by the subsystem or pathway that their identifiers have in BiGG, VMH, KEGG or MetaCyc, so a group may be only a fragment of its pathway.

1. Transport of dicarboxylates, extracellular (rxn05561_c0), EC 2.A.56.-.-
   H+ [extracellular space] + Fumarate [extracellular space] <-> H+ [cytosol] + Fumarate [cytosol]
   Genes: UCH003_RS11035

2. Transport of succinate, extracellular (rxn05654_c0), EC 2.A.56.-.-
   Succinate [extracellular space] + H+ [extracellular space] <-> Succinate [cytosol] + H+ [cytosol]
   Genes: UCH003_RS11035

3. L-methionine R-oxide transport via ABC system (rxn05614_c0)
   H2O [cytosol] + ATP [cytosol] + L-methionine R-oxide [extracellular space] -> ADP [cytosol] + Phosphate [cytosol] + H+ [cytosol] + L-methionine R-oxide [cytosol]
   Genes: UCH003_RS11700 and UCH003_RS11695

4. Lead (Pb+2) ABC transporter (rxn10344_c0)
   H2O [cytosol] + ATP [cytosol] + Pb [cytosol] -> ADP [cytosol] + Phosphate [cytosol] + H+ [cytosol] + Pb [extracellular space]
   Genes: UCH003_RS05170 and UCH003_RS09020

5. oligopeptide-transporting ATPase (rxn05542_c0), EC 3.6.3.23, 3.A.1.5.-
   H2O [cytosol] + ATP [cytosol] + L-alanylglycine [extracellular space] -> ADP [cytosol] + Phosphate [cytosol] + H+ [cytosol] + L-alanylglycine [cytosol]
   Genes: UCH003_RS07655 or UCH003_RS02535

6. Dipeptide transport via ABC system (ala-thr) (rxn05545_c0), EC 3.A.1.5.-
   H2O [cytosol] + ATP [cytosol] + ala-L-Thr-L [extracellular space] -> ADP [cytosol] + Phosphate [cytosol] + H+ [cytosol] + ala-L-Thr-L [cytosol]
   Genes: UCH003_RS07655 or UCH003_RS02535

7. phosphate ABC transporter permease protein (rxn11268_c0)
   PPi [cytosol] + H+ [cytosol] -> PPi [extracellular space] + H+ [extracellular space]
   Genes: UCH003_RS06540

8. Dipeptide transport via ABC system (ala-glu) (rxn05541_c0), EC 3.A.1.5.-
   H2O [cytosol] + ATP [cytosol] + ala-L-glu-L [extracellular space] -> ADP [cytosol] + Phosphate [cytosol] + H+ [cytosol] + ala-L-glu-L [cytosol]
   Genes: UCH003_RS07655 or UCH003_RS02535

9. oligopeptide-transporting ATPase (rxn05539_c0), EC 3.6.3.23, 3.A.1.5.-
   H2O [cytosol] + ATP [cytosol] + Cys-Gly [extracellular space] -> ADP [cytosol] + Phosphate [cytosol] + H+ [cytosol] + Cys-Gly [cytosol]
   Genes: UCH003_RS07655 or UCH003_RS02535

10. Ammonia transport via diffusion (rxn05466_c0)
   NH3 [extracellular space] <-> NH3 [cytosol]
   Genes: UCH003_RS04775 and UCH003_RS13125

11. oligopeptide-transporting ATPase (rxn05535_c0), EC 3.6.3.23, 3.A.1.5.-
   H2O [cytosol] + ATP [cytosol] + Gly-Met [extracellular space] -> ADP [cytosol] + Phosphate [cytosol] + H+ [cytosol] + Gly-Met [cytosol]
   Genes: UCH003_RS07655 or UCH003_RS02535

12. cytochrome oxidase bo3 (ubiquinol-8: 2.5 protons) (rxn10113_c0)
   0.5 O2 [cytosol] + 2.5 H+ [cytosol] + Ubiquinol-8 [cytosol] -> H2O [cytosol] + 2.5 H+ [extracellular space] + Ubiquinone-8 [cytosol]
   Genes: (UCH003_RS03415 and UCH003_RS03420) or (UCH003_RS09285 and UCH003_RS09280 and UCH003_RS02980 and UCH003_RS09555 and UCH003_RS09560 and UCH003_RS02975)

13. oligopeptide-transporting ATPase (rxn05533_c0), EC 3.6.3.23, 3.A.1.5.-
   H2O [cytosol] + ATP [cytosol] + ala-L-asp-L [extracellular space] -> ADP [cytosol] + Phosphate [cytosol] + H+ [cytosol] + ala-L-asp-L [cytosol]
   Genes: UCH003_RS07655 or UCH003_RS02535

14. Gly-Phe ABC transporters (rxn12850_c0), EC 3.A.1.5.-
   H2O [cytosol] + ATP [cytosol] + Gly-Phe [extracellular space] -> ADP [cytosol] + Phosphate [cytosol] + H+ [cytosol] + Gly-Phe [cytosol]
   Genes: UCH003_RS07655 or UCH003_RS02535

15. Gly-Cys ABC transporters (rxn12848_c0), EC 3.A.1.5.-
   H2O [cytosol] + ATP [cytosol] + Gly-Cys [extracellular space] -> ADP [cytosol] + Phosphate [cytosol] + H+ [cytosol] + Gly-Cys [cytosol]
   Genes: UCH003_RS07655 or UCH003_RS02535

16. oligopeptide-transporting ATPase (rxn05547_c0), EC 3.6.3.23, 3.A.1.5.-
   H2O [cytosol] + ATP [cytosol] + Gly-Gln [extracellular space] -> ADP [cytosol] + Phosphate [cytosol] + H+ [cytosol] + Gly-Gln [cytosol]
   Genes: UCH003_RS07655 or UCH003_RS02535

17. Na+/malate symporter (rxn05207_c0)
   L-Malate [extracellular space] + Na+ [extracellular space] <-> L-Malate [cytosol] + Na+ [cytosol]
   Genes: UCH003_RS06125

18. Maltose permease MAL31 (rxn05605_c0), EC 2.A.56.-.-
   H+ [extracellular space] + L-Malate [extracellular space] <-> H+ [cytosol] + L-Malate [cytosol]
   Genes: UCH003_RS06125

19. Arsenate transporter (rxn05506_c0)
   Arsenate [cytosol] -> Arsenate [extracellular space]
   Genes: UCH003_RS04650

20. Inorganic phosphate transporter (rxn05312_c0), EC 2.A.20.-.-
   Phosphate [cytosol] + H+ [cytosol] -> Phosphate [extracellular space] + H+ [extracellular space]
   Genes: UCH003_RS06540

21. ZN2t4 (rxn05315_c0)
   Zn2+ [cytosol] + H+ [extracellular space] + K+ [extracellular space] <-> Zn2+ [extracellular space] + H+ [cytosol] + K+ [cytosol]
   Genes: UCH003_RS04855

22. L-tryptophan transport in via proton symport (rxn05663_c0), EC 2.A.3.1.-
   L-Tryptophan [extracellular space] + H+ [extracellular space] <-> L-Tryptophan [cytosol] + H+ [cytosol]
   Genes: UCH003_RS07705

23. Gly-Try ABC transporters (rxn12851_c0), EC 3.A.1.5.-
   H2O [cytosol] + ATP [cytosol] + Gly-Tyr [extracellular space] -> ADP [cytosol] + Phosphate [cytosol] + H+ [cytosol] + Gly-Tyr [cytosol]
   Genes: UCH003_RS07655 or UCH003_RS02535

24. Proton sodium antiport (rxn05209_c0)
   H+ [cytosol] + Na+ [extracellular space] <-> H+ [extracellular space] + Na+ [cytosol]
   Genes: UCH003_RS05365

25. cobalt transport in/out via permease (no H+) (rxn10474_c0)
   Co2+ [cytosol] <-> Co2+ [extracellular space]
   Genes: UCH003_RS04350 and UCH003_RS06095

26. L-methionine S-oxide transport via ABC system (rxn05613_c0)
   H2O [cytosol] + ATP [cytosol] + L-Methionine S-oxide [extracellular space] -> ADP [cytosol] + Phosphate [cytosol] + H+ [cytosol] + L-Methionine S-oxide [cytosol]
   Genes: UCH003_RS11700 and UCH003_RS11695

27. chlorideion transport out via diffusion (rxn10473_c0)
   Cl- [cytosol] <-> Cl- [extracellular space]
   Genes: UCH003_RS02495

28. Transport of a-ketoglutarate, extracellular (rxn05493_c0), EC 2.A.1.6.-
   2-Oxoglutarate [extracellular space] + H+ [extracellular space] <-> 2-Oxoglutarate [cytosol] + H+ [cytosol]
   Genes: UCH003_RS06125

29. oligopeptide-transporting ATPase (rxn05544_c0), EC 3.6.3.23, 3.A.1.5.-
   H2O [cytosol] + ATP [cytosol] + Ala-Leu [extracellular space] -> ADP [cytosol] + Phosphate [cytosol] + H+ [cytosol] + Ala-Leu [cytosol]
   Genes: UCH003_RS07655 or UCH003_RS02535

30. cadminum transport out via antiport (rxn05517_c0)
   H+ [extracellular space] + K+ [extracellular space] + Cd2+ [cytosol] <-> H+ [cytosol] + K+ [cytosol] + Cd2+ [extracellular space]
   Genes: UCH003_RS04855

31. oligopeptide-transporting ATPase (rxn05537_c0), EC 3.6.3.23
   H2O [cytosol] + ATP [cytosol] + gly-asp-L [extracellular space] -> ADP [cytosol] + Phosphate [cytosol] + H+ [cytosol] + gly-asp-L [cytosol]
   Genes: UCH003_RS07655 or UCH003_RS02535

32. Hypoxanthine ion-coupled transport (rxn05201_c0)
   H+ [extracellular space] + HYXN [extracellular space] <-> H+ [cytosol] + HYXN [cytosol]
   Genes: UCH003_RS03700

33. Dipeptide transport via ABC system (gly-pro-L) (rxn05538_c0), EC 3.A.1.5.-
   H2O [cytosol] + ATP [cytosol] + gly-pro-L [extracellular space] -> ADP [cytosol] + Phosphate [cytosol] + H+ [cytosol] + gly-pro-L [cytosol]
   Genes: UCH003_RS07655 or UCH003_RS02535

34. sulfate transport in via proton symport (rxn05651_c0), EC 2.A.53.-.-
   Sulfate [extracellular space] + H+ [extracellular space] <-> Sulfate [cytosol] + H+ [cytosol]
   Genes: UCH003_RS07180

35. Gly-Leu ABC transporters (rxn12849_c0), EC 3.A.1.5.-
   H2O [cytosol] + ATP [cytosol] + Gly-Leu [extracellular space] -> ADP [cytosol] + Phosphate [cytosol] + H+ [cytosol] + Gly-Leu [cytosol]
   Genes: UCH003_RS07655 or UCH003_RS02535

36. TYRt6 (rxn05301_c0), EC 2.A.3.1.-
   H+ [extracellular space] + L-Tyrosine [extracellular space] <-> H+ [cytosol] + L-Tyrosine [cytosol]
   Genes: UCH003_RS07705

37. O2 transport via diffusion (rxn05468_c0)
   O2 [extracellular space] <-> O2 [cytosol]

38. Dipeptide transport via ABC system (gly-glu) (rxn05534_c0)
   H2O [cytosol] + ATP [cytosol] + gly-glu-L [extracellular space] -> ADP [cytosol] + Phosphate [cytosol] + H+ [cytosol] + gly-glu-L [cytosol]
   Genes: UCH003_RS07655 or UCH003_RS02535

39. oligopeptide-transporting ATPase (rxn05540_c0), EC 3.6.3.23, 3.A.1.5.-
   H2O [cytosol] + ATP [cytosol] + Ala-Gln [extracellular space] -> ADP [cytosol] + Phosphate [cytosol] + H+ [cytosol] + Ala-Gln [cytosol]
   Genes: UCH003_RS07655 or UCH003_RS02535

40. Uracil permease (rxn05197_c0), EC 2.A.40.-.-
   H+ [extracellular space] + Uracil [extracellular space] <-> H+ [cytosol] + Uracil [cytosol]
   Genes: UCH003_RS00395

41. Dipeptide transport via ABC system (met-ala) (rxn05536_c0), EC 3.A.1.5.-
   H2O [cytosol] + ATP [cytosol] + met-L-ala-L [extracellular space] -> ADP [cytosol] + Phosphate [cytosol] + H+ [cytosol] + met-L-ala-L [cytosol]
   Genes: UCH003_RS07655 or UCH003_RS02535

42. Dipeptide transport via ABC system (gly-asn) (rxn05546_c0), EC 3.A.1.5.-
   H2O [cytosol] + ATP [cytosol] + gly-asn-L [extracellular space] -> ADP [cytosol] + Phosphate [cytosol] + H+ [cytosol] + gly-asn-L [cytosol]
   Genes: UCH003_RS07655 or UCH003_RS02535

43. oligopeptide-transporting ATPase (rxn05543_c0), EC 3.6.3.23, 3.A.1.5.-
   H2O [cytosol] + ATP [cytosol] + Ala-His [extracellular space] -> ADP [cytosol] + Phosphate [cytosol] + H+ [cytosol] + Ala-His [cytosol]
   Genes: UCH003_RS07655 or UCH003_RS02535

44. PHEt6 (rxn05306_c0), EC 2.A.3.1.-
   L-Phenylalanine [extracellular space] + H+ [extracellular space] <-> L-Phenylalanine [cytosol] + H+ [cytosol]
   Genes: UCH003_RS07705

45. CO2 transporter via diffusion (rxn05467_c0)
   CO2 [extracellular space] <-> CO2 [cytosol]

46. Copper transport via ABC system (rxn10481_c0)
   H2O [cytosol] + ATP [cytosol] + Cu2+ [extracellular space] -> ADP [cytosol] + Phosphate [cytosol] + Cu2+ [cytosol] + H+ [cytosol]
   Genes: UCH003_RS05170 and UCH003_RS09020

47. Copper-transporting ATPase (rxn05528_c0), EC 3.6.3.-, 3.6.3.4, 3.A.3.-.-
   H2O [cytosol] + ATP [cytosol] + Cu2+ [cytosol] -> ADP [cytosol] + Phosphate [cytosol] + Cu2+ [extracellular space] + H+ [cytosol]
   Genes: UCH003_RS05170 and UCH003_RS09020

48. Mg2+-importing ATPase (rxn10571_c0), EC 3.6.3.2, 7.2.2.m
   H2O [cytosol] + ATP [cytosol] + Mg [extracellular space] -> ADP [cytosol] + Phosphate [cytosol] + H+ [cytosol] + Mg [cytosol]

49. magnesium transport in/out via permease (no H+) (rxn05616_c0), EC 1.A.35.-.-
   Mg [cytosol] <-> Mg [extracellular space]
   Genes: UCH003_RS04350 and UCH003_RS06095